# Microbial metabolism in diverse environments - Rathayibacter rathayi (part 1 of 2)
KEGG pathway rry01120
Organism: Rathayibacter rathayi (Prokaryotes > Bacteria > Actinomycetota > Rathayibacter)
Projected from a reference pathway through KEGG orthologs, so not all of it need apply to this organism.
Class: Pathway map

[Pentose phosphate pathway (Pentose phosphate cycle) (module M00004, complete in this genome)]
1) beta-D-Glucose 6-phosphate <=> D-Glucono-1,5-lactone 6-phosphate. beta-D-Glucose 6-phosphate + NADP+ <=> D-Glucono-1,5-lactone 6-phosphate + NADPH + H+ (R02736, EC 1.1.1.363, 1.1.1.49). Catalysed by glucose-6-phosphate 1-dehydrogenase: C1O28_03700, zwf (C1O28_04750), C1O28_05610, C1O28_13740. Alternatively: beta-D-Glucose 6-phosphate + NAD+ <=> D-Glucono-1,5-lactone 6-phosphate + NADH + H+ (R10907, EC 1.1.1.363). Catalysed by glucose-6-phosphate 1-dehydrogenase: C1O28_03700, zwf, C1O28_05610, C1O28_13740.
2) D-Glucono-1,5-lactone 6-phosphate <=> 6-Phospho-D-gluconate. D-Glucono-1,5-lactone 6-phosphate + H2O <=> 6-Phospho-D-gluconate (R02035, EC 3.1.1.31). Catalysed by 6-phosphogluconolactonase: pgl (C1O28_05600).
3) 6-Phospho-D-gluconate <=> D-Ribulose 5-phosphate. 6-Phospho-D-gluconate + NADP+ <=> D-Ribulose 5-phosphate + CO2 + NADPH + H+ (R01528, EC 1.1.1.44). Catalysed by 6-phosphogluconate dehydrogenase: C1O28_09425, gnd (C1O28_13555). Alternatively: 6-Phospho-D-gluconate + NAD+ <=> D-Ribulose 5-phosphate + CO2 + NADH + H+ (R10221, EC 1.1.1.343). Catalysed by 6-phosphogluconate dehydrogenase: C1O28_09425, gnd.
4) D-Ribulose 5-phosphate <=> D-Xylulose 5-phosphate (R01529, EC 5.1.3.1). Catalysed by ribulose-phosphate 3-epimerase: rpe (C1O28_05380).
5) From the product of step 3: D-Ribulose 5-phosphate <=> D-Ribose 5-phosphate. D-Ribose 5-phosphate <=> D-Ribulose 5-phosphate (R01056, EC 5.3.1.6). Catalysed by ribose 5-phosphate isomerase B: C1O28_06420.
6) D-Ribose 5-phosphate + D-Xylulose 5-phosphate <=> Sedoheptulose 7-phosphate + D-Glyceraldehyde 3-phosphate. Sedoheptulose 7-phosphate + D-Glyceraldehyde 3-phosphate <=> D-Ribose 5-phosphate + D-Xylulose 5-phosphate (R01641, EC 2.2.1.1). Catalysed by transketolase: C1O28_05625.
7) Sedoheptulose 7-phosphate + D-Glyceraldehyde 3-phosphate <=> D-Erythrose 4-phosphate + D-Fructose 6-phosphate (R08575, EC 2.2.1.2). Catalysed by transaldolase: tal (C1O28_05620).
8) D-Erythrose 4-phosphate + D-Xylulose 5-phosphate <=> D-Fructose 6-phosphate + D-Glyceraldehyde 3-phosphate. D-Fructose 6-phosphate + D-Glyceraldehyde 3-phosphate <=> D-Erythrose 4-phosphate + D-Xylulose 5-phosphate (R01067, EC 2.2.1.1). Catalysed by transketolase: C1O28_05625.
9) D-Fructose 6-phosphate <=> alpha-D-Glucose 6-phosphate. alpha-D-Glucose 6-phosphate <=> D-Fructose 6-phosphate (R13199, EC 5.3.1.9). Catalysed by glucose-6-phosphate isomerase: C1O28_05615.
10) alpha-D-Glucose 6-phosphate <=> beta-D-Glucose 6-phosphate (R02739, EC 5.3.1.9). Catalysed by glucose-6-phosphate isomerase: C1O28_05615.

[Methylcitrate cycle (module M00982, complete in this genome)]
1) Oxaloacetate + Propanoyl-CoA <=> 2-Methylcitrate. 2-Methylcitrate + CoA <=> Propanoyl-CoA + Oxaloacetate + H2O (R00931, EC 2.3.3.5). Catalysed by 2-methylcitrate synthase: C1O28_06435.
2) 2-Methylcitrate <=> 2-Methyl-trans-aconitate. Reaction R11263. No gene is listed for this step.
3) 2-Methyl-trans-aconitate <=> (Z)-But-2-ene-1,2,3-tricarboxylate. Reaction R11264. No gene is listed for this step.
- Alternative to steps 2-3: 2-Methylcitrate <=> (Z)-But-2-ene-1,2,3-tricarboxylate. 2-Methylcitrate <=> (Z)-But-2-ene-1,2,3-tricarboxylate + H2O (R04424, EC 4.2.1.79). Catalysed by 2-methylcitrate dehydratase: C1O28_00060.
4) (Z)-But-2-ene-1,2,3-tricarboxylate <=> (2S,3R)-3-Hydroxybutane-1,2,3-tricarboxylate. (2S,3R)-3-Hydroxybutane-1,2,3-tricarboxylate <=> (Z)-But-2-ene-1,2,3-tricarboxylate + H2O (R04425, EC 4.2.1.99). Catalysed by aconitate hydratase A / 2-methylisocitrate dehydratase: acnA (C1O28_06035).
5) (2S,3R)-3-Hydroxybutane-1,2,3-tricarboxylate <=> Succinate. (2S,3R)-3-Hydroxybutane-1,2,3-tricarboxylate <=> Pyruvate + Succinate (R00409, EC 4.1.3.30). Catalysed by methylisocitrate lyase: prpB (C1O28_06440).
6) Succinate <=> Fumarate. Quinone + Succinate <=> Hydroquinone + Fumarate (R02164, EC 1.3.5.1). Catalysed by succinate dehydrogenase flavoprotein subunit: C1O28_09375; succinate dehydrogenase iron-sulfur subunit: C1O28_09380; succinate dehydrogenase cytochrome b subunit: sdhC (C1O28_09365); succinate dehydrogenase membrane anchor subunit: C1O28_09370.
7) Fumarate <=> (S)-Malate. (S)-Malate <=> Fumarate + H2O (R01082, EC 4.2.1.2). Catalysed by fumarate hydratase, class II: aspA (C1O28_08655).
8) (S)-Malate <=> Oxaloacetate. (S)-Malate + NAD+ <=> Oxaloacetate + NADH + H+ (R00342, EC 1.1.1.37). Catalysed by malate dehydrogenase: C1O28_11565. Alternatively: (S)-Malate + Quinone <=> Oxaloacetate + Hydroquinone (R00361, EC 1.1.5.4). Catalysed by malate dehydrogenase (quinone): C1O28_09845.

[Phosphate acetyltransferase-acetate kinase pathway, acetyl-CoA => acetate (module M00579, complete in this genome)]
1) Acetyl-CoA <=> Acetyl phosphate. Acetyl-CoA + Orthophosphate <=> CoA + Acetyl phosphate (R00230, EC 2.3.1.8). Catalysed by phosphate acetyltransferase: C1O28_09885.
2) Acetyl phosphate <=> Acetate. ATP + Acetate <=> ADP + Acetyl phosphate (R00315, EC 2.7.2.1). Catalysed by acetate kinase: C1O28_09880.

[Reductive pentose phosphate cycle (Calvin cycle) (module M00165, partly present)]
1) CO2 + D-Ribulose 1,5-bisphosphate <=> 3-Phospho-D-glycerate. Reaction R00024. No gene is listed for this step.
2) 3-Phospho-D-glycerate <=> 3-Phospho-D-glyceroyl phosphate. ATP + 3-Phospho-D-glycerate <=> ADP + 3-Phospho-D-glyceroyl phosphate (R01512, EC 2.7.2.3). Catalysed by phosphoglycerate kinase: pgk (C1O28_05580).
3) 3-Phospho-D-glyceroyl phosphate <=> D-Glyceraldehyde 3-phosphate. D-Glyceraldehyde 3-phosphate + Orthophosphate + NAD+ <=> 3-Phospho-D-glyceroyl phosphate + NADH + H+ (R01061, EC 1.2.1.12). Catalysed by glyceraldehyde 3-phosphate dehydrogenase (phosphorylating): gap (C1O28_05575).
4) D-Glyceraldehyde 3-phosphate <=> Glycerone phosphate (R01015, EC 5.3.1.1). Catalysed by triosephosphate isomerase (TIM): C1O28_05585.
5) D-Glyceraldehyde 3-phosphate + Glycerone phosphate <=> D-Fructose 1,6-bisphosphate. D-Fructose 1,6-bisphosphate <=> Glycerone phosphate + D-Glyceraldehyde 3-phosphate (R01068, EC 4.1.2.13). Catalysed by fructose-bisphosphate aldolase, class II: C1O28_08610.
6) D-Fructose 1,6-bisphosphate <=> D-Fructose 6-phosphate. D-Fructose 1,6-bisphosphate + H2O <=> D-Fructose 6-phosphate + Orthophosphate (R00762, EC 3.1.3.11). Catalysed by fructose-1,6-bisphosphatase II: glpX (C1O28_08605), glpX (C1O28_10555).
7) D-Fructose 6-phosphate + D-Glyceraldehyde 3-phosphate <=> D-Erythrose 4-phosphate + D-Xylulose 5-phosphate. Reaction R01067 (C1O28_05625), as in step 8 of module M00004.
8) D-Erythrose 4-phosphate + Glycerone phosphate <=> Sedoheptulose 1,7-bisphosphate. Sedoheptulose 1,7-bisphosphate <=> Glycerone phosphate + D-Erythrose 4-phosphate (R01829, EC 4.1.2.13). Catalysed by fructose-bisphosphate aldolase, class II: C1O28_08610.
9) From the product of step 7: D-Erythrose 4-phosphate + D-Fructose 6-phosphate <=> Sedoheptulose 7-phosphate + D-Glyceraldehyde 3-phosphate. Reaction R08575 (tal), as in step 7 of module M00004.
10) From the product of step 8: Sedoheptulose 1,7-bisphosphate <=> Sedoheptulose 7-phosphate. Reaction R01845. No gene is listed for this step.
11) Sedoheptulose 7-phosphate + D-Glyceraldehyde 3-phosphate <=> D-Ribose 5-phosphate + D-Xylulose 5-phosphate. Reaction R01641 (C1O28_05625), as in step 6 of module M00004.
12) D-Ribose 5-phosphate <=> D-Ribulose 5-phosphate. Reaction R01056 (C1O28_06420), as in step 5 of module M00004.
13) From the product of step 11: D-Xylulose 5-phosphate <=> D-Ribulose 5-phosphate. Reaction R01529 (rpe), as in step 4 of module M00004.
14) D-Ribulose 5-phosphate <=> D-Ribulose 1,5-bisphosphate. Reaction R01523. No gene is listed for this step.

[Reductive citrate cycle (Arnon-Buchanan cycle) (module M00173, partly present)]
1) Acetyl-CoA <=> Pyruvate. Reaction R01196 or R10866. No gene is listed for this step.
2) Pyruvate <=> Phosphoenolpyruvate. Reaction R00199 or R00206. No gene is listed for this step.
3) Phosphoenolpyruvate <=> Oxaloacetate. Orthophosphate + Oxaloacetate <=> H2O + Phosphoenolpyruvate + CO2 (R00345, EC 4.1.1.31). Catalysed by phosphoenolpyruvate carboxylase: C1O28_04745.
4) Oxaloacetate <=> (S)-Malate. Reaction R00342 (C1O28_11565), as in step 8 of module M00982.
5) (S)-Malate <=> Fumarate. Reaction R01082 (aspA), as in step 7 of module M00982.
6) Fumarate <=> Succinate. Reaction R02164 (C1O28_09375, C1O28_09380, sdhC, C1O28_09370), as in step 6 of module M00982.
7) Succinate <=> Succinyl-CoA. ATP + Succinate + CoA <=> ADP + Orthophosphate + Succinyl-CoA (R00405, EC 6.2.1.5). Catalysed by succinyl-CoA synthetase alpha subunit: C1O28_02095; succinyl-CoA synthetase beta subunit: C1O28_02090.
8) Succinyl-CoA <=> 2-Oxoglutarate. Reaction R01197. No gene is listed for this step.
9) 2-Oxoglutarate <=> Isocitrate. Isocitrate + NADP+ <=> 2-Oxoglutarate + CO2 + NADPH + H+ (R00267, EC 1.1.1.42). Catalysed by isocitrate dehydrogenase: C1O28_02300.
10) Isocitrate <=> cis-Aconitate. Isocitrate <=> cis-Aconitate + H2O (R01900, EC 4.2.1.3). Catalysed by aconitate hydratase: acnA.
11) cis-Aconitate <=> Citrate. Citrate <=> cis-Aconitate + H2O (R01325, EC 4.2.1.3). Catalysed by aconitate hydratase: acnA.
12) Citrate <=> (3S)-Citryl-CoA. Reaction R01322. No gene is listed for this step.
13) (3S)-Citryl-CoA <=> Oxaloacetate + Acetyl-CoA. Reaction R00354. No gene is listed for this step.

[F420 biosynthesis, archaea (module M00378, partly present)]
1) 5-Amino-6-(1-D-ribitylamino)uracil <=> 5-Amino-5-(4-hydroxybenzyl)-6-(D-ribitylimino)-5,6-dihydrouracil. 5-Amino-6-(1-D-ribitylamino)uracil + L-Tyrosine + S-Adenosyl-L-methionine <=> 5-Amino-5-(4-hydroxybenzyl)-6-(D-ribitylimino)-5,6-dihydrouracil + Iminoglycine + L-Methionine + 5'-Deoxyadenosine (R12161, EC 2.5.1.147). Catalysed by FO synthase: cofG (C1O28_02855).
2) 5-Amino-5-(4-hydroxybenzyl)-6-(D-ribitylimino)-5,6-dihydrouracil <=> 7,8-Didemethyl-8-hydroxy-5-deazariboflavin. 5-Amino-5-(4-hydroxybenzyl)-6-(D-ribitylimino)-5,6-dihydrouracil + S-Adenosyl-L-methionine <=> 7,8-Didemethyl-8-hydroxy-5-deazariboflavin + Ammonia + L-Methionine + 5'-Deoxyadenosine (R12162, EC 4.3.1.32). Catalysed by FO synthase: cofG.
3) New starting compound: (2S)-2-Phospholactate <=> (2S)-Lactyl-2-diphospho-5'-guanosine. (2S)-2-Phospholactate + GTP <=> (2S)-Lactyl-2-diphospho-5'-guanosine + Diphosphate (R09397, EC 2.7.7.68). Catalysed by 2-phospho-L-lactate/phosphoenolpyruvate guanylyltransferase: cofC (C1O28_07695).
4) (2S)-Lactyl-2-diphospho-5'-guanosine + 7,8-Didemethyl-8-hydroxy-5-deazariboflavin <=> Coenzyme F420-0. 7,8-Didemethyl-8-hydroxy-5-deazariboflavin + (2S)-Lactyl-2-diphospho-5'-guanosine <=> Coenzyme F420-0 + GMP (R09398, EC 2.7.8.28). Catalysed by LPPG:FO 2-phospho-L-lactate transferase: C1O28_07045.
5) Coenzyme F420-0 <=> Coenzyme F420-1. Coenzyme F420-0 + GTP + L-Glutamate <=> Coenzyme F420-1 + GDP + Orthophosphate (R09399, EC 6.3.2.31). Catalysed by coenzyme F420-0:L-glutamate ligase / coenzyme F420-1:gamma-L-glutamate ligase: cofE (C1O28_07700).
6) Coenzyme F420-1 <=> Coenzyme F420. Coenzyme F420-1 + GTP + L-Glutamate <=> Coenzyme F420 + GDP + Orthophosphate (R09400, EC 6.3.2.34). Catalysed by coenzyme F420-0:L-glutamate ligase / coenzyme F420-1:gamma-L-glutamate ligase: cofE.

[Further reactions]
- Acetyl-CoA <=> Malonyl-CoA. ATP + Acetyl-CoA + HCO3- <=> ADP + Orthophosphate + Malonyl-CoA (R00742, EC 6.4.1.2). Catalysed by acetyl-CoA/propionyl-CoA/long-chain acyl-CoA carboxylase, biotin carboxylase, biotin carboxyl carrier protein: C1O28_09285.
- Propenoyl-CoA <=> Propanoyl-CoA. Propanoyl-CoA + NADP+ <=> Propenoyl-CoA + NADPH + H+ (R00919, EC 1.3.1.-). Catalysed by acrylyl-CoA reductase (NADPH): C1O28_00650.
- Propanoyl-CoA <=> (S)-Methylmalonyl-CoA. ATP + Propanoyl-CoA + HCO3- <=> ADP + Orthophosphate + (S)-Methylmalonyl-CoA (R01859, EC 6.4.1.3). Catalysed by acetyl-CoA/propionyl-CoA/long-chain acyl-CoA carboxylase, biotin carboxylase, biotin carboxyl carrier protein: C1O28_09285; propionyl-CoA/long-chain acyl-CoA carboxylase carboxyl transferase subunit: C1O28_09245.
- Acetoacetyl-CoA <=> Acetyl-CoA. 2 Acetyl-CoA <=> CoA + Acetoacetyl-CoA (R00238, EC 2.3.1.9). Catalysed by acetyl-CoA C-acetyltransferase: C1O28_03035.
- Catechol <=> 2-Hydroxymuconate semialdehyde. Catechol + Oxygen <=> 2-Hydroxymuconate semialdehyde (R00816, EC 1.13.11.2). Catalysed by catechol 2,3-dioxygenase: C1O28_12505.
- 2-Hydroxymuconate <=> gamma-Oxalocrotonate (R03966, EC 5.3.2.6). Catalysed by 4-oxalocrotonate tautomerase: C1O28_07945.
- 4-Hydroxy-2-oxopentanoate <=> Pyruvate + Acetaldehyde. Acetaldehyde + Pyruvate <=> 4-Hydroxy-2-oxopentanoate (R00750, EC 4.1.3.39). Catalysed by 4-hydroxy 2-oxovalerate aldolase: C1O28_07930.
- 4-Methylcatechol <=> 2-Hydroxy-5-methyl-cis,cis-muconic semialdehyde. 4-Methylcatechol + Oxygen <=> 2-Hydroxy-5-methyl-cis,cis-muconic semialdehyde (R05295, EC 1.13.11.2). Catalysed by catechol 2,3-dioxygenase: C1O28_12505.
- 2-Hydroxy-5-methyl-cis,cis-muconate <=> 2-Oxo-5-methyl-cis-muconate (R05389, EC 5.3.2.6). Catalysed by 4-oxalocrotonate tautomerase: C1O28_07945.
- Oxaloacetate + Acetyl-CoA <=> Citrate. Citrate + CoA <=> Acetyl-CoA + H2O + Oxaloacetate (R00351, EC 2.3.3.1, 2.3.3.5). Catalysed by citrate synthase: C1O28_08425; 2-methylcitrate synthase: C1O28_06435.
- Isocitrate <=> Oxalosuccinate. Isocitrate + NADP+ <=> Oxalosuccinate + NADPH + H+ (R01899, EC 1.1.1.42). Catalysed by isocitrate dehydrogenase: C1O28_02300.
- Oxalosuccinate <=> 2-Oxoglutarate. Oxalosuccinate <=> 2-Oxoglutarate + CO2 (R00268, EC 1.1.1.42). Catalysed by isocitrate dehydrogenase: C1O28_02300.
- 2-Oxoglutarate <=> L-Glutamate. L-Glutamate + NADP+ + H2O <=> 2-Oxoglutarate + Ammonia + NADPH + H+ (R00248, EC 1.4.1.13). Catalysed by glutamate synthase (NADPH) large chain: C1O28_05435; glutamate synthase (NADPH) small chain: gltD (C1O28_05440).
- 5-Aminopentanoate <=> 5-Oxopentanoate. 5-Aminopentanoate + 2-Oxoglutarate <=> 5-Oxopentanoate + L-Glutamate (R02274, EC 2.6.1.48). Catalysed by 4-aminobutyrate aminotransferase / (S)-3-amino-2-methylpropionate transaminase / 5-aminovalerate transaminase: gabT (C1O28_08060), gabT (C1O28_08075).
- 5-Oxopentanoate <=> Glutarate. 5-Oxopentanoate + NAD+ + H2O <=> Glutarate + NADH + H+ (R02401, EC 1.2.1.20). Catalysed by succinate-semialdehyde dehydrogenase / glutarate-semialdehyde dehydrogenase: C1O28_00205, C1O28_09695.
- Glutaryl-CoA <=> Crotonoyl-CoA. Glutaryl-CoA + Electron-transferring flavoprotein <=> Crotonoyl-CoA + Reduced electron-transferring flavoprotein + CO2 (R02488, EC 1.3.8.6). Catalysed by glutaryl-CoA dehydrogenase: C1O28_09100.
- Glycine <=> L-Serine. 5,10-Methylenetetrahydrofolate + Glycine + H2O <=> Tetrahydrofolate + L-Serine (R00945, EC 2.1.2.1). Catalysed by glycine hydroxymethyltransferase: C1O28_02335.
- D-Glycerate <=> 2-Phospho-D-glycerate. D-Glycerate + ATP <=> 2-Phospho-D-glycerate + ADP (R08572, EC 2.7.1.165). Catalysed by glycerate 2-kinase: C1O28_10175.
- 2-Phospho-D-glycerate <=> Phosphoenolpyruvate. 2-Phospho-D-glycerate <=> Phosphoenolpyruvate + H2O (R00658, EC 4.2.1.11). Catalysed by enolase 1/2/3: C1O28_03265.
- trans-Cinnamate <=> cis-3-(3-Carboxyethenyl)-3,5-cyclohexadiene-1,2-diol. trans-Cinnamate + Oxygen + NADH + H+ <=> cis-3-(3-Carboxyethenyl)-3,5-cyclohexadiene-1,2-diol + NAD+ (R06783, EC 1.14.12.19). Catalysed by 3-phenylpropionate/trans-cinnamate dioxygenase ferredoxin component: C1O28_05650.
- 2-(1,2-Epoxy-1,2-dihydrophenyl)acetyl-CoA <=> 2-Oxepin-2(3H)-ylideneacetyl-CoA (R09837, EC 5.3.3.18). Catalysed by 2-(1,2-epoxy-1,2-dihydrophenyl)acetyl-CoA isomerase: C1O28_01325.
- 3-Oxo-5,6-dehydrosuberyl-CoA <=> 5-Carboxy-2-pentenoyl-CoA. 3-Oxo-5,6-dehydrosuberyl-CoA + CoA <=> 5-Carboxy-2-pentenoyl-CoA + Acetyl-CoA (R09839, EC 2.3.1.223). Catalysed by 2-(1,2-epoxy-1,2-dihydrophenyl)acetyl-CoA isomerase: C1O28_01325.
- 5,10-Methylenetetrahydromethanopterin <=> 5-Methyl-5,6,7,8-tetrahydromethanopterin. 5,10-Methylenetetrahydromethanopterin + Reduced coenzyme F420 <=> 5-Methyl-5,6,7,8-tetrahydromethanopterin + Coenzyme F420 (R04464, EC 1.5.98.2). Catalysed by 5,10-methylenetetrahydromethanopterin reductase: C1O28_02305.
- Acetate <=> Acetyl-CoA. ATP + Acetate + CoA <=> AMP + Diphosphate + Acetyl-CoA (R00235, EC 6.2.1.1). Catalysed by acetyl-CoA synthetase: acs (C1O28_09775), acs (C1O28_12925), C1O28_13950.
- 10-Formyltetrahydrofolate <=> 5,10-Methenyltetrahydrofolate. 5,10-Methenyltetrahydrofolate + H2O <=> 10-Formyltetrahydrofolate + H+ (R01655, EC 3.5.4.9). Catalysed by methylenetetrahydrofolate dehydrogenase (NADP+) / methenyltetrahydrofolate cyclohydrolase: C1O28_02340.
- 5,10-Methenyltetrahydrofolate <=> 5,10-Methylenetetrahydrofolate. 5,10-Methylenetetrahydrofolate + NADP+ <=> 5,10-Methenyltetrahydrofolate + NADPH (R01220, EC 1.5.1.5). Catalysed by methylenetetrahydrofolate dehydrogenase (NADP+) / methenyltetrahydrofolate cyclohydrolase: C1O28_02340.
- 5,10-Methylenetetrahydrofolate <=> 5-Methyltetrahydrofolate. 5-Methyltetrahydrofolate + NAD+ <=> 5,10-Methylenetetrahydrofolate + NADH + H+ (R07168, EC 1.5.1.54). Catalysed by methylenetetrahydrofolate reductase (NADH): C1O28_04230, C1O28_09925.
- (2R)-3-Sulfolactate <=> 3-Sulfopyruvate. (2R)-3-Sulfolactate + NAD+ <=> 3-Sulfopyruvate + NADH + H+ (R07136, EC 1.1.1.37). Catalysed by malate dehydrogenase: C1O28_11565.
- L-Aspartate <=> 4-Phospho-L-aspartate. ATP + L-Aspartate <=> ADP + 4-Phospho-L-aspartate (R00480, EC 2.7.2.4). Catalysed by aspartate kinase: C1O28_09855.
- 4-Phospho-L-aspartate <=> L-Aspartate 4-semialdehyde. L-Aspartate 4-semialdehyde + Orthophosphate + NADP+ <=> 4-Phospho-L-aspartate + NADPH + H+ (R02291, EC 1.2.1.11). Catalysed by aspartate-semialdehyde dehydrogenase: C1O28_09850.
- Ascorbate <=> L-Ascorbate 6-phosphate. Protein N(pi)-phospho-L-histidine + Ascorbate <=> Protein histidine + L-Ascorbate 6-phosphate (R07671, EC 2.7.1.194). Catalysed by ascorbate PTS system EIIA or EIIAB component: C1O28_09310; ascorbate PTS system EIIB component: C1O28_09305.
- L-Ribulose 5-phosphate <=> D-Xylulose 5-phosphate (R05850, EC 5.1.3.4). Catalysed by L-ribulose-5-phosphate 4-epimerase: C1O28_11665.
- 2-Dehydro-3-deoxy-6-phospho-D-gluconate <=> Pyruvate + D-Glyceraldehyde 3-phosphate. 2-Dehydro-3-deoxy-6-phospho-D-gluconate <=> D-Glyceraldehyde 3-phosphate + Pyruvate (R05605, EC 4.1.2.14). Catalysed by 2-dehydro-3-deoxyphosphogluconate aldolase / (4S)-4-hydroxy-2-oxoglutarate aldolase: C1O28_09415.
- 3-Oxopropanoate <=> Acetyl-CoA. 3-Oxopropanoate + CoA + NAD+ <=> Acetyl-CoA + CO2 + NADH + H+ (R00705, EC 1.2.1.18, 1.2.1.27). Catalysed by malonate-semialdehyde dehydrogenase (acetylating) / methylmalonate-semialdehyde dehydrogenase: mmsA (C1O28_01025).
- 3-Oxopropanoate <=> Acetyl-CoA. 3-Oxopropanoate + CoA + NADP+ <=> Acetyl-CoA + CO2 + NADPH + H+ (R00706, EC 1.2.1.18). Catalysed by malonate-semialdehyde dehydrogenase (acetylating) / methylmalonate-semialdehyde dehydrogenase: mmsA.
- D-Fructose 6-phosphate <=> D-Fructose 1,6-bisphosphate. ATP + D-Fructose 6-phosphate <=> ADP + D-Fructose 1,6-bisphosphate (R00756, EC 2.7.1.11). Catalysed by ATP-dependent phosphofructokinase / diphosphate-dependent phosphofructokinase: C1O28_00690.
- Phthalate <=> cis-4,5-Dihydroxycyclohexa-1(6),2-diene-1,2-dicarboxylate. Phthalate + Oxygen + NADH + H+ <=> cis-4,5-Dihydroxycyclohexa-1(6),2-diene-1,2-dicarboxylate + NAD+ (R03630, EC 1.14.12.7). Catalysed by phthalate 4,5-dioxygenase reductase component: C1O28_10050.
- Glycolate <=> Glyoxylate. Glycolate + Oxygen <=> Glyoxylate + Hydrogen peroxide (R00475, EC 1.1.3.15). Catalysed by glycolate dehydrogenase FAD-linked subunit: C1O28_05025.
- Glycolate <=> Glyoxylate. Glycolate + Acceptor <=> Glyoxylate + Reduced acceptor (R00476, EC 1.1.99.14). Catalysed by glycolate dehydrogenase FAD-linked subunit: C1O28_05025.
- Pyruvate <=> Phosphoenolpyruvate. ATP + Pyruvate <=> ADP + Phosphoenolpyruvate (R00200, EC 2.7.1.40). Catalysed by pyruvate kinase: pyk (C1O28_05445).
- Phosphoenolpyruvate <=> Enolpyruvoyl-2-diphospho-5'-guanosine. Phosphoenolpyruvate + GTP <=> Enolpyruvoyl-2-diphospho-5'-guanosine + Diphosphate (R12646, EC 2.7.7.105). Catalysed by 2-phospho-L-lactate/phosphoenolpyruvate guanylyltransferase: cofC.
- Enolpyruvoyl-2-diphospho-5'-guanosine + 7,8-Didemethyl-8-hydroxy-5-deazariboflavin <=> Dehydro coenzyme F420-0. Enolpyruvoyl-2-diphospho-5'-guanosine + 7,8-Didemethyl-8-hydroxy-5-deazariboflavin <=> GMP + Dehydro coenzyme F420-0 (R12648, EC 2.7.8.28). Catalysed by LPPG:FO 2-phospho-L-lactate transferase: C1O28_07045.
